Path2Models BMID000000140278: Vitamin B6 metabolism
Organism: Anaplasma centrale (strain Israel)
6 reactions and 2 genes.
The model assigns no subsystems; reactions are grouped by the KEGG pathway of their KEGG reaction, so a group may be only a fragment of its pathway. Arrows are two-way because the pipeline did not curate directions.

reaction | equation | compartment | EC | gene rule | PMID
MNXR14875_i: Pyridoxamine:oxygen oxidoreductase (deaminating) | H2O + dioxygen + pyridoxaminium(1+) <-> NH4(+) + hydrogen peroxide + pyridoxal | intracellular | 1.4.3.5 | ACIS_01013 | -
MNXR4532_i: Pyridoxamine-5'-phosphate:oxygen oxidoreductase (deaminating) | H2O + pyridoxamine 5'-phosphate(1-) + dioxygen <-> NH4(+) + pyridoxal 5'-phosphate + hydrogen peroxide | intracellular | 1.4.3.5 | ACIS_01013 | -
MNXR4138_i: Pyridoxine 5-phosphate:oxygen oxidoreductase | dioxygen + pyridoxine 5'-phosphate(2-) <-> pyridoxal 5'-phosphate + hydrogen peroxide | intracellular | 1.4.3.5 | ACIS_01013 | -
MNXR4540_i: Pyridoxine:oxygen oxidoreductase (deaminating) | dioxygen + pyridoxine <-> hydrogen peroxide + pyridoxal | intracellular | 1.1.3.12, 1.4.3.5 | ACIS_01013 | -
MNXR6914_i: Pyridoxine:NADP+ 4-oxidoreductase | H(+) + pyridoxal + NADPH <-> pyridoxine + NADP(+) | intracellular | 1.1.1.65 | ACIS_01013 | -
MNXR8716_i: pyridoxine 5'-phosphate synthase | H(+) + 2 H2O + pyridoxine 5'-phosphate(2-) + phosphate <-> 3-ammonio-2-oxopropyl phosphate(1-) + 1-deoxy-D-xylulose 5-phosphate(2-) | intracellular | 2.6.99.2 | ACIS_00866 | -

Genes: ACIS_01013, ACIS_00866